Cecum.out.p_ctg.gfa.seq.fa.len.linear.fa.bin.762 (ParkinsonLab/ChickenGIT_modeling): formate assimilation into 5,10-methylenetetrahydrofolate
Organism: an organism or community that the file does not name
3 reactions and 2 genes.

reaction | equation | compartment | EC | gene rule | PMID
rxn00690_c0: Formate:tetrahydrofolate ligase (ADP-forming) | ATP + Formate + Tetrahydrofolate → Phosphate + ADP + 10-Formyltetrahydrofolate | cytosol | 6.3.4.3 | sequence_2_620411_622066 | -
rxn01211_c0: 5,10-Methenyltetrahydrofolate 5-hydrolase(decyclizing) | H2O + 5-10-Methenyltetrahydrofolate ⇌ H+ + 10-Formyltetrahydrofolate | cytosol | 3.5.4.9 | sequence_1_767460_768293 | -
rxn00907_c0: 5,10-methylenetetrahydrofolate:NADP+ oxidoreductase | NADP + 5-10-Methylenetetrahydrofolate ⇌ NADPH + 5-10-Methenyltetrahydrofolate | cytosol | 1.5.1.5 | sequence_1_767460_768293 | -